One subsystem of Sco4, a genome-scale metabolic model of Streptomyces coelicolor A3(2): 1 reaction.

- 4,5-seco-dopa => H+ + H2O + betalamate in the cytoplasm. R08837, no gene assigned.

Subsystem: betalamic acid biosynthesis